One subsystem of Achromobacter xylosoxidans GCF_001541435.1 (cristalzucsd/Achromobacter_xylosoxidans), a genome-scale metabolic model of Achromobacter xylosoxidans: 11 reactions and 11 genes.
The model file names no subsystems; reactions are grouped by the subsystem or pathway that their identifiers have in BiGG, VMH, KEGG or MetaCyc, so a group may be only a fragment of its pathway.

- Sedoheptulose 1,7-bisphosphate ⇌ Dihydroxyacetone phosphate + D-Erythrose 4-phosphate in the cytoplasm. Sedoheptulose 1,7-bisphosphate D-glyceraldehyde-3-phosphate-lyase (EC 4.1.2.13), encoded by fba [WP_006385558.1].
- Glyceraldehyde 3-phosphate + Sedoheptulose 7-phosphate ⇌ D-Erythrose 4-phosphate + D-Fructose 6-phosphate in the cytoplasm. Transaldolase (EC 2.2.1.2), encoded by tal [WP_006385489.1] or tal [WP_006385489.1].
- D-Xylulose 5-phosphate + D-Erythrose 4-phosphate ⇌ Glyceraldehyde 3-phosphate + D-Fructose 6-phosphate in the cytoplasm. Transketolase (EC 2.2.1.1), encoded by (G_WP_060721636__46__1 [WP_060721636.1] and G_WP_109442193__46__1 [WP_109442193.1]) or G_WP_054501005__46__1 [WP_054501005.1].
- Alpha-D-Ribose 5-phosphate + D-Xylulose 5-phosphate ⇌ Glyceraldehyde 3-phosphate + Sedoheptulose 7-phosphate in the cytoplasm. Transketolase (EC 2.2.1.1), encoded by G_WP_054501005__46__1 [WP_054501005.1] or G_WP_109442193__46__1 [WP_109442193.1] or G_WP_054501005__46__1 [WP_054501005.1].
- NADP+ + D-Glucose 6-phosphate ⇌ H+ + 6-phospho-D-glucono-1,5-lactone + NADPH in the cytoplasm. Glucose 6-phosphate dehydrogenase (EC 1.1.1.363, 1.1.1.49), encoded by I6I48_RS15275 [WP_054483427.1].
- H2O + 6-phospho-D-glucono-1,5-lactone → H+ + 6-Phospho-D-gluconate in the cytoplasm. 6-phosphogluconolactonase (EC 3.1.1.31), encoded by G_WP_060720735__46__1 [WP_060720735.1].
- 6-Phospho-D-gluconate + NADP+ → D-Ribulose 5-phosphate + NADPH + CO2 in the cytoplasm. Phosphogluconate dehydrogenase (EC 1.1.1.44, 1.1.1.351), no gene assigned.
- D-Ribulose 5-phosphate ⇌ D-Xylulose 5-phosphate in the cytoplasm. Ribulose 5-phosphate 3-epimerase (EC 5.1.3.1), encoded by rpe [WP_006386733.1].
- Alpha-D-Ribose 5-phosphate ⇌ D-Ribulose 5-phosphate in the cytoplasm. Ribose-5-phosphate isomerase (EC 5.3.1.6), encoded by rpiA [WP_006384048.1].
- 6-Phospho-D-gluconate → H2O + 2-Dehydro-3-deoxy-D-gluconate 6-phosphate in the cytoplasm. 6-phosphogluconate dehydratase (EC 4.2.1.12), encoded by G_WP_047993447__46__1 [WP_047993447.1].
- 2-Dehydro-3-deoxy-D-gluconate 6-phosphate → Glyceraldehyde 3-phosphate + Pyruvate in the cytoplasm. 2-dehydro-3-deoxy-phosphogluconate aldolase (EC 4.1.2.14, 4.1.2.55), encoded by I6I48_RS09410 [WP_006388942.1].

Subsystem: Pentose phosphate pathway